One subsystem of Lactobacillus pantheris DSM 15945 = JCM 12539 = NBRC 106106 (Tjmoutinho/Lactobacillus), a genome-scale metabolic model of Lacticaseibacillus pantheris DSM 15945 = JCM 12539 = NBRC 106106: 3 reactions and 2 genes.
The model file names no subsystems; reactions are grouped by the subsystem or pathway that their identifiers have in BiGG, VMH, KEGG or MetaCyc, so a group may be only a fragment of its pathway.

1. glutamate racemase, EC 5.1.1.3
   L-Glutamate <=> D-Glutamate  (cytosol)
   Genes: 1423783_._5_._peg_._2270

2. UDP-N-acetylmuramoyl-L-alanine:D-glutamate ligase(ADP-forming), EC 6.3.2.9
   ATP + D-Glutamate + UDP-N-acetylmuramoyl-L-alanine => ADP + Phosphate + H+ + UDP-N-acetylmuramoyl-L-alanyl-D-glutamate  (cytosol)
   Genes: 1423783_._5_._peg_._1445

3. UDP-N-acetylmuramate:L-alanine ligase (ADP-forming), EC 6.3.2.8
   ATP + L-Alanine + UDP-MurNAc => ADP + Phosphate + H+ + UDP-N-acetylmuramoyl-L-alanine  (cytosol)

Subsystem: D-Glutamine and D-glutamate metabolism